C5-Branched dibasic acid metabolism in Cellvibrio gilvus (strain ATCC 13127 / NRRL B-14078)
Subsystem of Path2Models BMID000000140516, a genome-scale metabolic model of Cellvibrio gilvus (strain ATCC 13127 / NRRL B-14078). It holds 5 reactions and 7 genes.
The model assigns no subsystems; reactions are grouped by the KEGG pathway of their KEGG reaction, so a group may be only a fragment of its pathway. Arrows are two-way because the pipeline did not curate directions.

reaction | equation | compartment | EC | gene rule | PMID
MNXR15483_i: R03898 | H2O + citraconate(2-) <=> D-erythro-3-methylmalate(2-) | intracellular | 4.2.1.35 | Celgi_1148 or Celgi_1149 | -
MNXR14719_i: (2R,3S)-3-methylmalate:NAD+ oxidoreductase | NADH(2-) + CO(2) + 2-oxobutanoate <=> D-erythro-3-methylmalate(2-) + NAD(+) | intracellular | 1.1.1.85, 1.1.1.n5 | Celgi_2379 | -
MNXR7636_i: (R)-2-Methylmalate hydro-lyase | H2O + citraconate(2-) <=> D-citramalate(2-) | intracellular | 4.2.1.35 | Celgi_1148 or Celgi_1149 | -
MNXR392_i: pyruvate:pyruvate acetaldehydetransferase (decarboxylating) | H(+) + 2 pyruvate <=> CO(2) + 2-acetyllactate | intracellular | 2.2.1.6, 4.1.3.18 | Celgi_2382 or Celgi_2383 | -
MNXR3139_i: Itaconate:CoA ligase (ADP-forming) | CoA + itaconate(2-) + ATP <=> itaconyl-CoA(5-) + ADP + phosphate | intracellular | 6.2.1.5 | Celgi_0923 or Celgi_0924 | -